# Nicotinate and nicotinamide metabolism - Paenibacillus sp. Y412MC10
KEGG pathway gym00760
Organism: Paenibacillus sp. Y412MC10 (Prokaryotes > Bacteria > Bacilli > Paenibacillus)
The steps and any description are KEGG's general ones. This genome's genes are matched to them by orthology.
Class: Metabolism > Metabolism of cofactors and vitamins

## NAD biosynthesis, aspartate => quinolinate => NAD (module M00115, complete in this genome)
Step 1: L-Aspartate => Iminoaspartate. L-Aspartate + Oxygen <=> Iminoaspartate + Hydrogen peroxide (R00481, EC 1.4.3.16). Catalysed by L-aspartate oxidase: GYMC10_0057.
Step 2: Iminoaspartate => Quinolinate. Quinolinate + 2 H2O + Orthophosphate <=> Iminoaspartate + Glycerone phosphate (R04292, EC 2.5.1.72). Catalysed by quinolinate synthase: GYMC10_0056.
Step 3: Quinolinate => Nicotinate D-ribonucleotide. Nicotinate D-ribonucleotide + Diphosphate + CO2 <=> Quinolinate + 5-Phospho-alpha-D-ribose 1-diphosphate (R03348, EC 2.4.2.19). Catalysed by nicotinate-nucleotide pyrophosphorylase (carboxylating): GYMC10_0058.
Step 4: Nicotinate D-ribonucleotide <=> Deamino-NAD+. ATP + Nicotinate D-ribonucleotide <=> Diphosphate + Deamino-NAD+ (R03005, EC 2.7.7.1, 2.7.7.18). Catalysed by nicotinate-nucleotide adenylyltransferase: GYMC10_1712; HTH-type transcriptional regulator, transcriptional repressor of NAD biosynthesis genes: GYMC10_6274.
Step 5: Deamino-NAD+ => NAD+. ATP + Deamino-NAD+ + Ammonia <=> AMP + Diphosphate + NAD+ (R00189, EC 6.3.1.5). Catalysed by NAD+ synthase: GYMC10_0844.

## Further reactions
- Succinate semialdehyde => Succinate. Succinate semialdehyde + NAD+ + H2O <=> Succinate + NADH + H+ (R00713, EC 1.2.1.16). Catalysed by succinate-semialdehyde dehydrogenase / glutarate-semialdehyde dehydrogenase: GYMC10_4299.
- Succinate semialdehyde => Succinate. Succinate semialdehyde + NADP+ + H2O <=> Succinate + NADPH + H+ (R00714, EC 1.2.1.16, 1.2.1.79). Catalysed by succinate-semialdehyde dehydrogenase / glutarate-semialdehyde dehydrogenase: GYMC10_4299.
- Nicotinate D-ribonucleotide <=> Nicotinate. Nicotinate D-ribonucleotide + Diphosphate + ADP + Orthophosphate <=> Nicotinate + 5-Phospho-alpha-D-ribose 1-diphosphate + ATP + H2O + H+ (R01724, EC 6.3.4.21). Catalysed by nicotinate phosphoribosyltransferase: GYMC10_4097.
- Nicotinate D-ribonucleotide => Nicotinate D-ribonucleoside. Nicotinate D-ribonucleotide + H2O <=> Nicotinate D-ribonucleoside + Orthophosphate (R03346, EC 3.1.3.5). Catalysed by 5'-nucleotidase: GYMC10_2518.
- Nicotinate D-ribonucleoside <=> Nicotinate. Nicotinate D-ribonucleoside + Orthophosphate <=> Nicotinate + alpha-D-Ribose 1-phosphate + H+ (R02295, EC 2.4.2.1). Catalysed by purine-nucleoside phosphorylase: GYMC10_2139; purine-nucleoside phosphorylase: GYMC10_5646, GYMC10_6244.
- Nicotinamide D-ribonucleotide <=> NAD+. ATP + Nicotinamide D-ribonucleotide <=> Diphosphate + NAD+ (R00137, EC 2.7.7.1, 2.7.7.18). Catalysed by nicotinate-nucleotide adenylyltransferase: GYMC10_1712; HTH-type transcriptional regulator, transcriptional repressor of NAD biosynthesis genes: GYMC10_6274.
- NAD+ => NADP+. ATP + NAD+ <=> ADP + NADP+ (R00104, EC 2.7.1.23). Catalysed by NAD+ kinase: GYMC10_5493.
- NAD+ => Nicotinamide. NAD+ + Histone N6-acetyl-L-lysine + H2O <=> Nicotinamide + Histone-L-lysine + O-Acetyl-ADP-ribose + H+ (R10633, EC 2.3.1.286). Catalysed by NAD-dependent protein deacetylase/lipoamidase: GYMC10_1613.
- NAD+ => Nicotinamide. NAD+ + Protein N6-acetyl-L-lysine + H2O <=> Nicotinamide + Protein lysine + O-Acetyl-ADP-ribose + H+ (R10634, EC 2.3.1.286). Catalysed by NAD-dependent protein deacetylase/lipoamidase: GYMC10_1613.
- Nicotinamide D-ribonucleotide => Nicotinamide-beta-riboside. Nicotinamide D-ribonucleotide + H2O <=> Nicotinamide-beta-riboside + Orthophosphate (R02323, EC 3.1.3.5). Catalysed by 5'-nucleotidase: GYMC10_2518.
- Nicotinamide-beta-riboside <=> Nicotinamide. Nicotinamide-beta-riboside + Orthophosphate <=> Nicotinamide + alpha-D-Ribose 1-phosphate (R02294, EC 2.4.2.1). Catalysed by purine-nucleoside phosphorylase: GYMC10_2139; purine-nucleoside phosphorylase: GYMC10_5646, GYMC10_6244.
- Nicotinamide-beta-riboside => Nicotinamide D-ribonucleotide. ATP + Nicotinamide-beta-riboside <=> ADP + Nicotinamide D-ribonucleotide (R02324, EC 2.7.1.22). Catalysed by HTH-type transcriptional regulator, transcriptional repressor of NAD biosynthesis genes: GYMC10_6274.

## Modules complete in this genome
- NAD biosynthesis, aspartate => quinolinate => NAD (M00115)
